Xylan Metabolism in an organism or community that the file does not name
Subsystem of lane122s000607_bin.2.p (franciscozorrilla/soil_auxo), a genome-scale metabolic model of an organism or community that the file does not name. It holds 4 reactions and 2 genes.
The model file names no subsystems; reactions are grouped by the subsystem or pathway that their identifiers have in BiGG, VMH, KEGG or MetaCyc, so a group may be only a fragment of its pathway.

1. Alpha-glucuronidase, de-branching xylan
   H2O + Xylan (4 backbone units, 1 glcur side chain) ⇌ D-Glucuronate + Xylotetraose  (cytosol)

2. Exo-xylosidase
   3 H2O + Xylotetraose ⇌ 4 D-Xylose  (cytosol)
   Genes: NODE_230_length_2382_cov_1_740998_2 or NODE_351_length_1983_cov_1_612277_2

3. Exo-xylosidase
   2 H2O + Xylotriose ⇌ 3 D-Xylose  (cytosol)
   Genes: NODE_230_length_2382_cov_1_740998_2 or NODE_351_length_1983_cov_1_612277_2

4. Exo-xylosidase
   H2O + Xylobiose ⇌ 2 D-Xylose  (cytosol)
   Genes: NODE_230_length_2382_cov_1_740998_2 or NODE_351_length_1983_cov_1_612277_2

Genes: NODE_230_length_2382_cov_1_740998_2, NODE_351_length_1983_cov_1_612277_2